AGORA2 Lactobacillus buchneri ATCC 11577: Cell wall biosynthesis
Organism: Lactobacillus buchneri ATCC 11577
58 reactions and 29 genes.
Reactions are grouped by the subsystem they have in other AGORA2 strains.

- N-Acetyl-D-muramoyl-L-alanine + H2O -> N-Acetyl-D-muramoate + L-alanine in the cytoplasm. N-acetylmuramoyl-L-alanine amidase (EC 3.5.1.28), encoded by 525318.3.peg.388.
- L-alanine + ATP + UDP-N-acetylmuramate -> ADP + H+ + phosphate + UDP-N-acetylmuramoyl-L-alanine in the cytoplasm. UDP-N-acetylmuramoyl-L-alanine synthetase (EC 6.3.2.8), encoded by 525318.3.peg.2302.
- ATP + D-Glutamate + UDP-N-acetylmuramoyl-L-alanine -> ADP + H+ + phosphate + UDP-N-acetylmuramoyl-L-alanyl-D-glutamate in the cytoplasm. UDP-N-acetylmuramoyl-L-alanyl-D-glutamate synthetase (EC 6.3.2.9), encoded by 525318.3.peg.2590.
- meso-2,6-Diaminoheptanedioate + ATP + UDP-N-acetylmuramoyl-L-alanyl-D-glutamate -> ADP + H+ + phosphate + UDP-N-acetylmuramoyl-L-alanyl-D-gamma-glutamyl-meso-2,6-diaminopimelate in the cytoplasm. UDP-N-acetylmuramoyl-L-alanyl-D-glutamyl-meso-2,6-diaminopimelate synthetase (EC 6.3.2.13), no gene assigned.
- D-Alanyl-D-alanine + ATP + UDP-N-acetylmuramoyl-L-alanyl-D-gamma-glutamyl-meso-2,6-diaminopimelate -> ADP + H+ + phosphate + UDP-N-acetylmuramoyl-L-alanyl-D-glutamyl-meso-2,6-diaminopimeloyl-D-alanyl-D-alanine in the cytoplasm. UDP-N-acetylmuramoyl-L-alanyl-D-glutamyl-meso-2,6-diaminopimeloyl-D-alanyl-D-alanine synthetase (EC 6.3.2.15), encoded by 525318.3.peg.2668.
- Undecaprenyl phosphate + UDP-N-acetylmuramoyl-L-alanyl-D-glutamyl-meso-2,6-diaminopimeloyl-D-alanyl-D-alanine -> Undecaprenyl-diphospho-N-acetylmuramoyl-L-alanyl-D-glutamyl-meso-2,6-diaminopimeloyl-D-alanyl-D-alanine + UMP in the cytoplasm. phospho-N-acetylmuramoyl-pentapeptide-transferase (meso-2,6-diaminopimelate) (EC 2.7.8.13), encoded by 525318.3.peg.2591 or 525318.3.peg.770.
- UDP-N-acetyl-alpha-D-glucosamine(2-) + Undecaprenyl-diphospho-N-acetylmuramoyl-L-alanyl-D-glutamyl-meso-2,6-diaminopimeloyl-D-alanyl-D-alanine -> H+ + Undecaprenyl-diphospho-N-acetylmuramoyl-(N-acetylglucosamine)-L-ala-D-glu-meso-2,6-diaminopimeloyl-D-ala-D-ala + UDP in the cytoplasm. UDP-N-acetylglucosamine-N-acetylmuramyl-(pentapeptide)pyrophosphoryl-undecaprenol N-acetylglucosamine transferase (EC 2.4.1.227), encoded by 525318.3.peg.2589.
- ATP + Ammonium + Undecaprenyl-diphospho-N-acetylmuramoyl-(N-acetylglucosamine)-L-ala-D-glu-meso-2,6-diaminopimeloyl-D-ala-D-ala -> ADP + H+ + phosphate + Undecaprenyl-diphospho-N-acetylmuramoyl-(N-acetylglucosamine)-L-alanyl-D-glutaminyl-meso-2,6-diaminopimeloyl-D-alanyl-D-alanine in the cytoplasm. glutamine synthetase (uaagmda) (EC 6.3.1.2), encoded by 525318.3.peg.2254 or 525318.3.peg.544.
- Peptidoglycan polymer (n-1 subunits) + H+ + Undecaprenyl-diphospho-N-acetylmuramoyl-(N-acetylglucosamine)-L-ala-D-glu-meso-2,6-diaminopimeloyl-D-ala-D-ala -> Peptidoglycan polymer (n subunits) + CO2 + Undecaprenyl diphosphate in the cytoplasm. Peptidoglycan subunit synthesis, encoded by 525318.3.peg.2114 or 525318.3.peg.2317.
- H2O + Undecaprenyl diphosphate -> H+ + phosphate + Undecaprenyl phosphate in the cytoplasm. undecaprenyl-diphosphatase (EC 3.6.1.27), encoded by 525318.3.peg.440.
- UDP-N-acetyl-alpha-D-glucosamine(2-) + Undecaprenyl phosphate -> UMP + Undecaprenyl diphospho N-acetyl-glucosamine in the cytoplasm. UDP-N-acetylglucosamine:undecaprenylphosphate N-acetylglucosamine -1-phosphate transferase (EC 2.7.8.33), encoded by 525318.3.peg.1741.
- H2O + 30 UDP-N-acetyl-D-galactosamine(2-) + 30 UDPglucose <-> minor teichoic acid (acetylgalactosamine glucose phosphate, n=30) + 30 UDP + 30 UMP in the cytoplasm. Minor teichoic acid synthesis (n=30), no gene assigned.
- UDP-N-acetylmuramoyl-L-alanyl-gamma-D-glutamyl-L-lysyl-D-alanyl-D-alanine + Undecaprenyl phosphate -> Undecaprenyl-diphospho-N-acetylmuramoyl-L-alanyl-gamma-D-glutamyl-L-lysyl-D-alanyl-D-alanine + UMP in the cytoplasm. phospho-N-acetylmuramoyl-pentapeptide-transferase (gamma-glutamate) (EC 2.7.8.13), encoded by 525318.3.peg.2591 or 525318.3.peg.770.
- Undecaprenyl-diphospho-N-acetylmuramoyl-L-alanyl-gamma-D-glutamyl-L-lysyl-D-alanyl-D-alanine + UDP-N-acetyl-alpha-D-glucosamine(2-) -> H+ + Undecaprenyl-diphospho-N-acetylmuramoyl-(N-acetylglucosamine)-L-alanyl-gamma-D-glutamyl-L-lysyl-D-alanyl-D-alanine + UDP in the cytoplasm. UDP-N-acetylglucosamine-N-acetylmuramyl-(pentapeptide)pyrophosphoryl-undecaprenol N-acetylglucosamine transferase (EC 2.4.1.227), encoded by 525318.3.peg.2589.
- ATP + Ammonium + Undecaprenyl-diphospho-N-acetylmuramoyl-(N-acetylglucosamine)-L-alanyl-gamma-D-glutamyl-L-lysyl-D-alanyl-D-alanine -> ADP + H+ + phosphate + Undecaprenyl-diphospho-N-acetylmuramoyl-(N-acetylglucosamine)-L-alanyl-D-isoglutaminyl-L-lysyl-D-alanyl-D-alanine in the cytoplasm. glutamine synthetase (uaaGgla) (EC 6.3.1.2), encoded by 525318.3.peg.2254 or 525318.3.peg.544.
- Peptidoglycan polymer (n-1 subunits) + Prenol-45n teichoic acid-alanine substituted <-> glycerol teichoic acid (n=45), linked, D-ala substituted + Undecaprenyl phosphate in the cytoplasm. Teichoic acid D-alanine substituted export, encoded by 525318.3.peg.2045 and 525318.3.peg.2373.
- Peptidoglycan polymer (n-1 subunits) + Prenol-45n teichoic acid-glucose substituted <-> glycerol teichoic acid (n=45), linked, glucose substituted + Undecaprenyl phosphate in the cytoplasm. Teichoic acid glucose substituted export, encoded by 525318.3.peg.2045 and 525318.3.peg.2373.
- Peptidoglycan polymer (n-1 subunits) + Prenol-45n teichoic acid <-> glycerol teichoic acid (n=45), linked, unsubstituted + Undecaprenyl phosphate in the cytoplasm. Teichoic acid unsubstituted export, encoded by 525318.3.peg.2045 and 525318.3.peg.2373.
- N-Acetyl-beta-D-mannosaminyl-1,4-N-acetyl-D- glucosaminyldiphosphoundecaprenol + 45 CDPglycerol <-> 45 CMP + 45 H+ + Prenol-45n teichoic acid in the cytoplasm. CDP-glycerol polyglycerophosphate glycerophosphotransferase, encoded by 525318.3.peg.2044 and 525318.3.peg.2046.
- 45 D-alanine + 45 ATP + Prenol-45n teichoic acid -> 45 AMP + 45 H2O + 45 Diphosphate + Prenol-45n teichoic acid-alanine substituted in the cytoplasm. D-alanine-polyphosphoribitol ligase, encoded by 525318.3.peg.184 and 525318.3.peg.185 and 525318.3.peg.186 and 525318.3.peg.187.
- Prenol-45n teichoic acid + 45 UDPglucose <-> 45 H+ + Prenol-45n teichoic acid-glucose substituted + 45 UDP in the cytoplasm. Polyglycerol-phosphate alpha-glucosyltransferase, no gene assigned.
- Ethanolamine -> Acetaldehyde + Ammonium in the cytoplasm. Ethanolamine ammonia-lyase (EC 4.3.1.7), encoded by 525318.3.peg.343 and 525318.3.peg.344.
- Acetyl-CoA + D-Glucosamine 1-phosphate -> N-Acetyl-D-glucosamine 1-phosphate + CoA + H+ in the cytoplasm. glucosamine-1-phosphate N-acetyltransferase (EC 2.3.1.157), encoded by 525318.3.2653_5_4.peg.
- ATP + Ammonium + Undecaprenyl-diphospho-N-acetylmuramoyl-(N-acetylglucosamine)-L-alanyl-D-glutamyl-L-lysyl-D-alanyl-D-alanine -> ADP + H+ + phosphate + Undecaprenyl-diphospho-N-acetylmuramoyl-(N-acetylglucosamine)-L-alanyl-D-glutaminyl-L-lysyl-D-alanyl-D-alanine in the cytoplasm. glutamine synthetase (uaaAgld) (EC 6.3.1.2), encoded by 525318.3.peg.2254 or 525318.3.peg.544.
- Glycerol 3-phosphate + fa6coa,Iso-C16:0 CoA Isohexadecanoyl-CoA <-> 1-hexadecanoyl-sn-glycerol 3-phosphate + CoA in the cytoplasm. Hexadecanoyl(palmitoyl)-glycerol-3-phosphate O-acyltransferase, encoded by 525318.3.peg.2203 and 525318.3.peg.2219.
- D-Glucosamine 1-phosphate <-> D-Glucosamine 6-phosphate in the cytoplasm. phosphoglucosamine mutase (EC 5.4.2.10), encoded by 525318.3.2377_3.peg.
- Glycerol 3-phosphate + Stearoyl-CoA (n-C18:0CoA) -> 1-octadecanoyl-sn-glycerol 3-phosphate + CoA in the cytoplasm. Stearoyl-glycerol-3-phosphate O-acyltransferase, encoded by 525318.3.peg.2203 and 525318.3.peg.2219.
- Glycerol 3-phosphate + Tetradecanoyl-CoA (n-C14:0CoA) <-> 1-tetradecanoyl-sn-glycerol 3-phosphate + CoA in the cytoplasm. Tetradecanoyl-CoA(myristoyl)-glycerol-3-phosphate O-acyltransferase, encoded by 525318.3.peg.2203 and 525318.3.peg.2219.
- 24 CDPglycerol + Diglucosyl-1,2 dimyristoylglycerol <-> 24 CMP + 24 H+ + Myristoyllipoteichoic acid (n=24), linked, unsubstituted in the cytoplasm. myristoyl-lipoteichoic acid synthesis (n=24), linked, unsubstituted (EC 2.7.8.12), encoded by 525318.3.peg.2046.
- 24 D-alanine + 24 ATP + Myristoyllipoteichoic acid (n=24), linked, unsubstituted -> 24 AMP + 24 H2O + Myristoyllipoteichoic acid (n=24), linked, D-alanine substituted + 24 Diphosphate in the cytoplasm. Myristoyl-lipoteichoic acid synthesis n=24 unlinked D-alanine substituted, encoded by 525318.3.peg.187.
- Myristoyllipoteichoic acid (n=24), linked, unsubstituted + 24 UDP-N-acetyl-alpha-D-glucosamine(2-) <-> 24 H+ + Myristoyllipoteichoic acid (n=24), linked, N-acetyl-D-glucosamine + 24 UDP in the cytoplasm. myristoyl-lipoteichoic acid synthesis (n=24), linked, N-acetylglucosamine substituted (EC 2.7.8.-), encoded by 525318.3.peg.1741.
- 24 CDPglycerol + Diglucosyl-1,2 dipalmitoylglycerol <-> 24 CMP + 24 H+ + Palmitoyllipoteichoic acid (n=24), linked, unsubstituted in the cytoplasm. palmitoyl-lipoteichoic acid synthesis (n=24), linked, unsubstituted (EC 2.7.8.12), encoded by 525318.3.peg.2046.
- 24 D-alanine + 24 ATP + Palmitoyllipoteichoic acid (n=24), linked, unsubstituted -> 24 AMP + 24 H2O + Palmitoyllipoteichoic acid (n=24), linked, D-alanine substituted + 24 Diphosphate in the cytoplasm. Palmitoyl-lipoteichoic acid synthesis n=24 unlinked D-alanine substituted, encoded by 525318.3.peg.187.
- Palmitoyllipoteichoic acid (n=24), linked, unsubstituted + 24 UDP-N-acetyl-alpha-D-glucosamine(2-) <-> 24 H+ + Palmitoyllipoteichoic acid (n=24), linked, N-acetyl-D-glucosamine + 24 UDP in the cytoplasm. palmitoyl-lipoteichoic acid synthesis (n=24), linked, N-acetylglucosamine substituted (EC 2.7.8.-), encoded by 525318.3.peg.1741.
- 24 CDPglycerol + Diglucosyl-1,2 distearoylglycerol <-> 24 CMP + 24 H+ + Stearoyllipoteichoic acid (n=24), linked, unsubstituted in the cytoplasm. stearoyl-lipoteichoic acid synthesis (n=24), linked, unsubstituted (EC 2.7.8.12), encoded by 525318.3.peg.2046.
- 24 D-alanine + 24 ATP + Stearoyllipoteichoic acid (n=24), linked, unsubstituted -> 24 AMP + 24 H2O + 24 Diphosphate + Stearoyllipoteichoic acid (n=24), linked, D-alanine substituted in the cytoplasm. Stearoyl-lipoteichoic acid synthesis n=24 unlinked D-alanine substituted, encoded by 525318.3.peg.187.
- Stearoyllipoteichoic acid (n=24), linked, unsubstituted + 24 UDP-N-acetyl-alpha-D-glucosamine(2-) <-> 24 H+ + Stearoyllipoteichoic acid (n=24), linked, N-acetyl-D-glucosamine + 24 UDP in the cytoplasm. stearoyl-lipoteichoic acid synthesis (n=24), linked, N-acetylglucosamine substituted (EC 2.7.8.-), encoded by 525318.3.peg.1741.
- 24 CDPglycerol + Diglucosyl-1,2 dianteisopentadecanoylglycerol <-> Anteisopentadecanoyllipoteichoic acid (n=24), linked, unsubstituted + 24 CMP + 24 H+ in the cytoplasm. anteisopentadecanoyl-lipoteichoic acid synthesis (n=24), linked, unsubstituted (EC 2.7.8.12), encoded by 525318.3.peg.2046.
- Anteisopentadecanoyllipoteichoic acid (n=24), linked, unsubstituted + 24 D-alanine + 24 ATP -> Anteisopentadecanoyllipoteichoic acid (n=24), linked, D-alanine substituted + 24 AMP + 24 H2O + 24 Diphosphate in the cytoplasm. Anteisopentadecanoyl-lipoteichoic acid synthesis n=24 unlinked D-alanine substituted, encoded by 525318.3.peg.187.
- Anteisopentadecanoyllipoteichoic acid (n=24), linked, unsubstituted + 24 UDP-N-acetyl-alpha-D-glucosamine(2-) <-> Anteisopentadecanoyllipoteichoic acid (n=24), linked, N-acetyl-D-glucosamine + 24 H+ + 24 UDP in the cytoplasm. anteisopentadecanoyl-lipoteichoic acid synthesis (n=24), linked, N-acetylglucosamine substituted (EC 2.7.8.-), encoded by 525318.3.peg.1741.
- 24 CDPglycerol + Diglucosyl-1,2 dianteisoheptadecanoylglycerol <-> Anteisoheptadecanoyllipoteichoic acid (n=24), linked, unsubstituted + 24 CMP + 24 H+ in the cytoplasm. anteisoheptadecanoyl-lipoteichoic acid synthesis (n=24), linked, unsubstituted (EC 2.7.8.12), encoded by 525318.3.peg.2046.
- Anteisoheptadecanoyllipoteichoic acid (n=24), linked, unsubstituted + 24 D-alanine + 24 ATP -> Anteisoheptadecanoyllipoteichoic acid (n=24), linked, D-alanine substituted + 24 AMP + 24 H2O + 24 Diphosphate in the cytoplasm. Anteisoheptadecanoyl-lipoteichoic acid synthesis n=24 unlinked D-alanine substituted, encoded by 525318.3.peg.187.
- Anteisoheptadecanoyllipoteichoic acid (n=24), linked, unsubstituted + 24 UDP-N-acetyl-alpha-D-glucosamine(2-) <-> Anteisoheptadecanoyllipoteichoic acid (n=24), linked, N-acetyl-D-glucosamine + 24 H+ + 24 UDP in the cytoplasm. anteisoheptadecanoyl-lipoteichoic acid synthesis (n=24), linked, N-acetylglucosamine substituted (EC 2.7.8.-), encoded by 525318.3.peg.1741.
- 24 CDPglycerol + Diglucosyl-1,2 diisotetradecanoylglycerol <-> 24 CMP + 24 H+ + Isotetradecanoyllipoteichoic acid (n=24), linked, unsubstituted in the cytoplasm. isotetradecanoyl-lipoteichoic acid synthesis (n=24), linked, unsubstituted (EC 2.7.8.12), encoded by 525318.3.peg.2046.
- 24 D-alanine + 24 ATP + Isotetradecanoyllipoteichoic acid (n=24), linked, unsubstituted -> 24 AMP + 24 H2O + Isotetradecanoyllipoteichoic acid (n=24), linked, D-alanine substituted + 24 Diphosphate in the cytoplasm. Isotetradecanoyl-lipoteichoic acid synthesis n=24 unlinked D-alanine substituted, encoded by 525318.3.peg.187.
- Isotetradecanoyllipoteichoic acid (n=24), linked, unsubstituted + 24 UDP-N-acetyl-alpha-D-glucosamine(2-) <-> 24 H+ + Isotetradecanoyllipoteichoic acid (n=24), linked, N-acetyl-D-glucosamine + 24 UDP in the cytoplasm. isotetradecanoyl-lipoteichoic acid synthesis (n=24), linked, N-acetylglucosamine substituted (EC 2.7.8.-), encoded by 525318.3.peg.1741.
- 24 CDPglycerol + Diglucosyl-1,2 diisopentadecanoylglycerol <-> 24 CMP + 24 H+ + Isopentadecanoyllipoteichoic acid (n=24), linked, unsubstituted in the cytoplasm. isopentadecanoyl-lipoteichoic acid synthesis (n=24), linked, unsubstituted (EC 2.7.8.12), encoded by 525318.3.peg.2046.
- 24 D-alanine + 24 ATP + Isopentadecanoyllipoteichoic acid (n=24), linked, unsubstituted -> 24 AMP + 24 H2O + Isopentadecanoyllipoteichoic acid (n=24), linked, D-alanine substituted + 24 Diphosphate in the cytoplasm. Isopentadecanoyl-lipoteichoic acid synthesis n=24 unlinked D-alanine substituted, encoded by 525318.3.peg.187.
- Isopentadecanoyllipoteichoic acid (n=24), linked, unsubstituted + 24 UDP-N-acetyl-alpha-D-glucosamine(2-) <-> 24 H+ + Isopentadecanoyllipoteichoic acid (n=24), linked, N-acetyl-D-glucosamine + 24 UDP in the cytoplasm. isopentadecanoyl-lipoteichoic acid synthesis (n=24), linked, N-acetylglucosamine substituted (EC 2.7.8.-), encoded by 525318.3.peg.1741.
- 24 CDPglycerol + Diglucosyl-1,2 diisohexadecanoylglycerol <-> 24 CMP + 24 H+ + Isohexadecanoyllipoteichoic acid (n=24), linked, unsubstituted in the cytoplasm. isohexadecanoyl-lipoteichoic acid synthesis (n=24), linked, unsubstituted (EC 2.7.8.12), encoded by 525318.3.peg.2046.
- 24 D-alanine + 24 ATP + Isohexadecanoyllipoteichoic acid (n=24), linked, unsubstituted -> 24 AMP + 24 H2O + Isohexadecanoyllipoteichoic acid (n=24), linked, D-alanine substituted + 24 Diphosphate in the cytoplasm. Isohexadecanoyl-lipoteichoic acid synthesis n=24 unlinked D-alanine substituted, encoded by 525318.3.peg.187.
- Isohexadecanoyllipoteichoic acid (n=24), linked, unsubstituted + 24 UDP-N-acetyl-alpha-D-glucosamine(2-) <-> 24 H+ + Isohexadecanoyllipoteichoic acid (n=24), linked, N-acetyl-D-glucosamine + 24 UDP in the cytoplasm. isohexadecanoyl-lipoteichoic acid synthesis (n=24), linked, N-acetylglucosamine substituted (EC 2.7.8.-), encoded by 525318.3.peg.1741.
- 24 CDPglycerol + Diglucosyl-1,2 diisoheptadecanoylglycerol <-> 24 CMP + 24 H+ + Isoheptadecanoyllipoteichoic acid (n=24), linked, unsubstituted in the cytoplasm. isoheptadecanoyl-lipoteichoic acid synthesis (n=24), linked, unsubstituted (EC 2.7.8.12), encoded by 525318.3.peg.2046.
- 24 D-alanine + 24 ATP + Isoheptadecanoyllipoteichoic acid (n=24), linked, unsubstituted -> 24 AMP + 24 H2O + Isoheptadecanoyllipoteichoic acid (n=24), linked, D-alanine substituted + 24 Diphosphate in the cytoplasm. Isoheptadecanoyl-lipoteichoic acid synthesis n=24 unlinked D-alanine substituted, encoded by 525318.3.peg.187.
- Isoheptadecanoyllipoteichoic acid (n=24), linked, unsubstituted + 24 UDP-N-acetyl-alpha-D-glucosamine(2-) <-> 24 H+ + Isoheptadecanoyllipoteichoic acid (n=24), linked, N-acetyl-D-glucosamine + 24 UDP in the cytoplasm. isoheptadecanoyl-lipoteichoic acid synthesis (n=24), linked, N-acetylglucosamine substituted (EC 2.7.8.-), encoded by 525318.3.peg.1741.
- H+ + NADPH + UDP-N-acetyl-3-O-(1-carboxyvinyl)-D-glucosamine -> NADP+ + UDP-N-acetylmuramate in the cytoplasm. UDP-N-acetylenolpyruvoylglucosamine reductase (EC 1.1.1.158), encoded by 525318.3.peg.2382.
- Farnesyl diphosphate + 8 Isopentenyl diphosphate -> 8 Diphosphate + Undecaprenyl diphosphate in the cytoplasm. Undecaprenyl diphosphate synthase (EC 2.5.1.31), no gene assigned.
- 2-Octaprenyl-6-methoxy-1,4-benzoquinone + S-Adenosyl-L-methionine -> 2-Octaprenyl-3-methyl-6-methoxy-1,4-benzoquinone + S-Adenosyl-L-homocysteine + H+ in the cytoplasm. URFGTT (EC 2.1.1.-), encoded by 525318.3.20_13.peg.

Genes: 525318.3.peg.1741, 525318.3.peg.184, 525318.3.peg.185, 525318.3.peg.186, 525318.3.peg.187, 525318.3.peg.388, 525318.3.peg.2044, 525318.3.peg.2046, 525318.3.peg.343, 525318.3.peg.344, 525318.3.2653_5_4.peg, 525318.3.peg.2254, 525318.3.peg.544, 525318.3.peg.2203, 525318.3.peg.2219, 525318.3.peg.2591, 525318.3.peg.770, 525318.3.peg.2114, 525318.3.peg.2317, 525318.3.2377_3.peg, 525318.3.peg.2045, 525318.3.peg.2373, 525318.3.peg.2589, 525318.3.peg.2590, 525318.3.peg.2302, 525318.3.peg.2382, 525318.3.peg.440, 525318.3.peg.2668, 525318.3.20_13.peg